Thiamine metabolism in Escherichia coli KTE165
Subsystem of AGORA2 Escherichia coli KTE165, a genome-scale metabolic model of Escherichia coli KTE165, version 2.01. It holds 15 reactions and 24 genes.

reaction | equation | compartment | EC | gene rule | PMID
AHMMPS: 4-amino-5-hydroxymethyl-2-methylpyrimidine synthetase | 5-amino-1-(5-phospho-D-ribosyl)imidazole + H2O → 4-Amino-5-hydroxymethyl-2-methylpyrimidine + glycolaldehyde + 0.5 O2 + phosphate | cytosol | - | A31K_RS14765 | -
HMPK1: hydroxymethylpyrimidine kinase (ATP) | 4-Amino-5-hydroxymethyl-2-methylpyrimidine + ATP → 4-Amino-2-methyl-5-phosphomethylpyrimidine + ADP + H+ | cytosol | 2.7.1.49 | A31K_RS02250 | -
PMPK: phosphomethylpyrimidine kinase | 4-Amino-2-methyl-5-phosphomethylpyrimidine + ATP → 2-Methyl-4-amino-5-hydroxymethylpyrimidine diphosphate + ADP | cytosol | 2.7.4.7 | 1182735.3.4074_18.peg | -
TMPPP: thiamine-phosphate diphosphorylase | 2-Methyl-4-amino-5-hydroxymethylpyrimidine diphosphate + 4-Methyl-5-(2-phosphoethyl)-thiazole + H+ → Diphosphate + Thiamin monophosphate | cytosol | 2.5.1.3 | A31K_RS14770 | -
THMP: Thiamin Phosphatase | H2O + Thiamin monophosphate → phosphate + Thiamin | cytosol | 3.1.3.1, 3.1.3.100, 3.1.3.2 | WP_001296149.1 | -
TMK: thiamine kinase | ATP + Thiamin → ADP + H+ + Thiamin monophosphate | cytosol | 2.7.1.89 | A31K_RS07235 or WP_001116601.1 | -
TMPK: thiamine-phosphate kinase | ATP + Thiamin monophosphate → ADP + Thiamine diphosphate | cytosol | 2.7.4.16 | A31K_RS10675 or WP_001606919.1 | -
TMPPP_1: Thiamine-phosphate diphosphorylase | 2-Methyl-4-amino-5-hydroxymethylpyrimidine diphosphate + 4-Methyl-5-[2-(phosphonooxy)ethyl]-1,3-thiazole-2-carboxylate + 2 H+ ⇌ CO2 + Diphosphate + Thiamin monophosphate | cytosol | - | 1182735.3.1461_5.peg | -
TMN: thiaminase | H2O + Thiamin → 4-Amino-5-hydroxymethyl-2-methylpyrimidine + 4-Methyl-5-(2-hydroxyethyl)-thiazole + H+ | cytosol | 3.5.99.2 | A31K_RS09260 or WP_001237072.1 or WP_001606219.1 or WP_000766877.1 | -
HETZK: hydroxyethylthiazole kinase | 4-Methyl-5-(2-hydroxyethyl)-thiazole + ATP → 4-Methyl-5-(2-phosphoethyl)-thiazole + ADP + H+ | cytosol | 2.7.1.50 | A31K_RS02245 or WP_001525017.1 | -
AMPMS2: 4-amino-2-methyl-5-phosphomethylpyrimidine synthetase | 5-amino-1-(5-phospho-D-ribosyl)imidazole + H2O + NAD+ → 4-Amino-2-methyl-5-phosphomethylpyrimidine + 2 Formate + 3 H+ + NADH | cytosol | - | - | -
AMPMS3: 4-amino-2-methyl-5-phosphomethylpyrimidine synthetase | 5-amino-1-(5-phospho-D-ribosyl)imidazole + S-Adenosyl-L-methionine → 4-Amino-2-methyl-5-phosphomethylpyrimidine + carbon monoxide + 5-Deoxyadenosine + Formate + 2 H+ + L-methionine | cytosol | - | 1182735.3.1462_16.peg | -
THII: tRNA uracil 4-sulfurtransferase | Adenylyl-[ThiS protein] + S-sulfanylcysteine-[IscS protein] + NADPH ⇌ AMP + HS-[IscS protein] + NADP+ + Thiocarboxy-[ThiS protein] | cytosol | - | 1182735.3.2323_15.peg | -
DXYTST: Thiazole synthase | 1-deoxy-D-xylulose 5-phosphate + Iminoglycine + Thiocarboxy-[ThiS protein] ⇌ 2-[(2R,5Z)-2-Carboxy-4-methylthiazol-5(2H)-ylidene]ethyl phosphate + 2 H2O + H+ + [ThiS protein] | cytosol | - | 1182735.3.1458.peg | -
THZPSN: thiazole phosphate synthesis | ATP + L-cysteine + 1-deoxy-D-xylulose 5-phosphate + L-tyrosine → 4-Hydroxy-benzyl alcohol + 4-Methyl-5-(2-phosphoethyl)-thiazole + L-alanine + AMP + CO2 + H2O + H+ + Diphosphate | cytosol | - | A31K_RS14775 and unknown gene and (A31K_RS14780 or WP_001166250.1) and WP_000144575.1 and unknown gene and A31K_RS14785 | -